RNA degradation - Halomonas sp. FeN2
KEGG pathway hafn03018
Organism: Halomonas sp. FeN2 (Prokaryotes > Bacteria > other Gammaproteobacteria > Halomonas)
The steps and any description are KEGG's general ones. This genome's genes are matched to them by orthology.
Only part of this genome's gene assignments is listed here.
Class: Genetic Information Processing > Folding, sorting and degradation

Genes:
ppk1 (KF947_06590): (GenBank) polyphosphate kinase 1 [K00937; EC 2.7.4.1]
pnp (KF947_13345): (GenBank) polyribonucleotide nucleotidyltransferase [K00962; EC 2.7.7.8]
pcnB (KF947_13380): (GenBank) polynucleotide adenylyltransferase PcnB [K00970; EC 2.7.7.19]
eno (KF947_15285): (GenBank) phosphopyruvate hydratase [K01689; EC 4.2.1.11]
rho (KF947_02220): transcription termination factor Rho [K03628]
rho (KF947_14390): transcription termination factor Rho [K03628]
recQ (KF947_07650): (GenBank) DNA helicase RecQ [K03654; EC 5.6.2.4]
KF947_14615: RecQ family ATP-dependent DNA helicase [K03654; EC 5.6.2.4]
hfq (KF947_19730): host factor-I protein [K03666]
rhlB (KF947_20420): (GenBank) ATP-dependent RNA helicase RhlB [K03732; EC 5.6.2.7]
dnaK (KF947_13210): molecular chaperone DnaK [K04043]
groL (KF947_21110): (GenBank) chaperonin GroEL [K04077; EC 5.6.1.7]
KF947_16975: DEAD/DEAH box helicase [K05592; EC 5.6.2.7]
rne (KF947_20220): (GenBank) ribonuclease E [K08300; EC 3.1.26.12]
rppH (KF947_19065): putative (di)nucleoside polyphosphate hydrolase [K08311; EC 3.6.1.-]
KF947_02215: DEAD/DEAH box helicase [K11927; EC 5.6.2.7]
KF947_21955: DEAD/DEAH box helicase [K11927; EC 5.6.2.7]
rnr (KF947_03800): (GenBank) ribonuclease R [K12573; EC 3.1.13.1]
KF947_21830: ribonuclease J [K12574; EC 3.1.-.-]
